One subsystem of Lactobacillus johnsonii N6.2 (Tjmoutinho/Lactobacillus), a genome-scale metabolic model of Lactobacillus johnsonii N6.2: 5 reactions and 2 genes.
The model file names no subsystems; reactions are grouped by the subsystem or pathway that their identifiers have in BiGG, VMH, KEGG or MetaCyc, so a group may be only a fragment of its pathway.

1. D-erythrose 4-phosphate:NAD+ oxidoreductase, EC 1.2.1.72
   H2O + NAD + D-Erythrose4-phosphate -> NADH + 2 H+ + 4-Phosphoerythronate  (cytosol)
   Genes: 1408186_._3_._peg_._1261

2. ATP:pyridoxal 5'-phosphotransferase, EC 2.7.1.35
   ATP + Pyridoxal <-> ADP + Pyridoxal phosphate + H+  (cytosol)
   Genes: 1408186_._3_._peg_._680

3. ATP:pyridoxine 5'-phosphotransferase, EC 2.7.1.-, 2.7.1.35
   ATP + Pyridoxol <-> ADP + H+ + Pyridoxine phosphate  (cytosol)
   Genes: 1408186_._3_._peg_._680

4. ATP:pyridoxal 5'-phosphotransferase, EC 2.7.1.35
   ATP + PM <-> ADP + H+ + Pyridoxamine phosphate  (cytosol)
   Genes: 1408186_._3_._peg_._680

5. Pyridoxal 5-phosphate synthase
   L-Glutamine + Glyceraldehyde3-phosphate + D-Ribulose5-phosphate -> 3 H2O + Phosphate + Pyridoxal phosphate + L-Glutamate + H+  (cytosol)

Subsystem: Vitamin B6 metabolism